biotin-carboxyl carrier protein assembly in an organism or community that the file does not name
Subsystem of output_pathwaytools_sf301 (PaulineGHG/aucomana), a genome-scale metabolic model of an organism or community that the file does not name. It holds 4 reactions and 4 genes.

- a [biotin carboxyl-carrier protein]-L-lysine + biotin + ATP => diphosphate + AMP + a [biotin carboxyl-carrier protein]-N6-biotinyl-L-lysine + H+ in the cytosol. biotin-[acetyl CoA carboxylase] holoenzyme synthetase and biotin operon repressor, encoded by SF4051.
- 2 a [biotin carboxyl-carrier protein]-N6-biotinyl-L-lysine => a [biotin carboxyl-carrier-protein dimer]-N6-biotinyl-L-lysine in the cytosol. RXN-7101, no gene assigned.
- a [biotin carboxyl-carrier-protein dimer]-N6-biotinyl-L-lysine + hydrogencarbonate + ATP => phosphate + a [carboxyl-carrier protein dimer]-N6-carboxybiotinyl-L-lysine + ADP + H+ in the cytosol. acetyl CoA carboxylase, biotin carboxylase subunit, encoded by SF3294.
- acetyl-CoA + a [carboxyl-carrier protein dimer]-N6-carboxybiotinyl-L-lysine => malonyl-CoA + a [biotin carboxyl-carrier-protein dimer]-N6-biotinyl-L-lysine in the cytosol. acetyl CoA carboxylase, carboxytransferase component, beta subunit, encoded by (SF0175) or (SF2392).

Genes: SF3294, SF4051, SF0175, SF2392